Fatty Acid Metabolism in Veillonella magna DSM 19857
Subsystem of EMBL GEMs Veillonella magna DSM 19857, a genome-scale metabolic model of Veillonella magna DSM 19857. It holds 6 reactions.
The model file names no subsystems; reactions are grouped by the subsystem or pathway that their identifiers have in BiGG, VMH, KEGG or MetaCyc, so a group may be only a fragment of its pathway.

1. FAO10
   ATP + 9 CoA + 7 FAD + 8 H2O + 8 NAD+ + Octadecenoate (n-C18:1) -> 9 Acetyl-CoA + AMP + 7 FADH2 + 8 H+ + 8 NADH + Diphosphate  (cytosol)

2. FAO11
   ATP + 8 CoA + 6 FAD + 7 H2O + Hexadecenoate (n-C16:1) + 7 NAD+ -> 8 Acetyl-CoA + AMP + 6 FADH2 + 7 H+ + 7 NADH + Diphosphate  (cytosol)

3. Fatty acid oxidation (n-C16:0) (FAO2)
   ATP + 8 CoA + 7 FAD + 7 H2O + Hexadecanoate (n-C16:0) + 7 NAD+ -> 8 Acetyl-CoA + AMP + 7 FADH2 + 7 H+ + 7 NADH + Diphosphate  (cytosol)

4. Fatty acid oxidation (octadecanoate) (FAO3)
   ATP + 9 CoA + 8 FAD + 8 H2O + 8 NAD+ + Octadecanoate (n-C18:0) -> 9 Acetyl-CoA + AMP + 8 FADH2 + 8 H+ + 8 NADH + Diphosphate  (cytosol)

5. Fatty acid synthase  n C140 (FAS140), EC 2.3.1.85
   Dodecanoate (n-C12:0) + 3 H+ + Malonyl-CoA + 2 NADPH -> CO2 + CoA + H2O + 2 NADP+ + Tetradecanoate (n-C14:0)  (cytosol)

6. Fatty acid oxidation (tetradecanoate) (FAO1)
   ATP + 7 CoA + 6 FAD + 6 H2O + 6 NAD+ + Tetradecanoate (n-C14:0) -> 7 Acetyl-CoA + AMP + 6 FADH2 + 6 H+ + 6 NADH + Diphosphate  (cytosol)